Vitamin B6 metabolism in Staphylococcus epidermidis VCU081
Subsystem of AGORA2 Staphylococcus epidermidis VCU081, a genome-scale metabolic model of Staphylococcus epidermidis VCU081, version 2.01. It holds 7 reactions and 9 genes.

1. 2-(Acetamidomethylene)succinate amidohydrolase (deaminating,decarboxylating)
   2-(Acetamidomethylene)succinate + 2 H2O + H+ => Acetate + CO2 + Ammonium + Succinic semialdehyde  (cytosol)
   Genes: EQW00_RS07275

2. 4-Hydroxy-L-threonine synthase, EC 4.2.3.1
   H2O + O-Phospho-4-hydroxy-L-threonine => 4-Hydroxy-L-threonine + phosphate  (cytosol)
   Genes: SEVCU081_RS08880 or WP_001829478.1

3. Erythronate 4-phosphate (4per) dehydrogenase, EC 1.1.1.290
   4-Phospho-D-erythronate + NAD+ <=> H+ + NADH + 2-Oxo-3-hydroxy-4-phosphobutanoate  (cytosol)
   Genes: 904326.3.340_4.peg

4. Pyridoxine biosynthesis glutamine amidotransferase, EC 2.4.2.-
   Glyceraldehyde 3-phosphate + L-glutamine + D-ribulose 5-phosphate(2-) => L-glutamate + 3 H2O + H+ + phosphate + Pyridoxal 5-phosphate  (cytosol)
   Genes: SEVCU081_RS09260 or SEVCU081_RS09255

5. Pyridoxamine Kinase, EC 2.7.1.35
   ATP + Pyridoxamine => ADP + H+ + Pyridoxamine 5-phosphate  (cytosol)
   Genes: SEVCU081_RS08885 or WP_002439626.1

6. Pyridoxal Kinase, EC 2.7.1.35
   ATP + Pyridoxal => ADP + H+ + Pyridoxal 5-phosphate  (cytosol)
   Genes: 904326.3.1883_12.peg

7. Pyridoxine Kinase, EC 2.7.1.35
   ATP + Pyridoxine => ADP + H+ + Pyridoxine 5-phosphate  (cytosol)
   Genes: SEVCU081_RS08885 or WP_002439626.1

Genes: EQW00_RS07275, SEVCU081_RS08880, WP_001829478.1, 904326.3.340_4.peg, SEVCU081_RS09260, SEVCU081_RS09255, SEVCU081_RS08885, WP_002439626.1, 904326.3.1883_12.peg